One subsystem of vh2_transposed_filled_constrained (YahyaFarooqi/AntiGEM), a genome-scale metabolic model of Bacillus subtilis subsp. subtilis str. 168: 4 reactions and 6 genes.
The model file names no subsystems; reactions are grouped by the subsystem or pathway that their identifiers have in BiGG, VMH, KEGG or MetaCyc, so a group may be only a fragment of its pathway.

reaction | equation | compartment | EC | gene rule | PMID
Alanine racemase | L-Alanine <-> D-Alanine | cytosol | 5.1.1.1 | alrA | -
L-alanine transaminase | 2-Oxoglutarate + L-Alanine <-> L-Glutamate + Pyruvate | cytosol | 2.6.1.2 | yugH | -
Aspartate transaminase | 2-Oxoglutarate + L-Aspartate <-> L-Glutamate + Oxaloacetate | cytosol | 2.6.1.1 | aspB | -
Asparagine synthase (glutamine-hydrolysing) | L-Aspartate + ATP + L-Glutamine + H2O -> AMP + L-Asparagine + L-Glutamate + H+ + Diphosphate | cytosol | 6.3.5.4 | asnB or asnO or asnH | -

Genes: alrA, yugH, asnB, asnO, asnH, aspB

Subsystem: Alanine and Aspartate Metabolism